Miscellaneous in Paracoccus yeei ATCC BAA-599
Subsystem of AGORA 1.03 Paracoccus yeei ATCC BAA-599, a genome-scale metabolic model of Paracoccus yeei ATCC BAA-599. It holds 3 reactions and 8 genes.

reaction | equation | compartment | EC | gene rule | PMID
Carboxylic Acid Dissociation | CO2 + H2O <-> H+ + Bicarbonate | cytosol | - | g.242186.CDS.1802 | -
Inorganic Triphosphatase | H2O + triphosphate(5-) -> H+ + phosphate + Diphosphate | cytosol | 3.6.1.25 | - | -
Peroxidase (Multiple Substrates) | Hydrogen peroxide + methanol -> formaldehyde + 2 H2O | cytosol | 1.11.1.21, 1.11.1.6, 1.11.1.7 | (g.242186.CDS.2820 or g.242186.CDS.1130 or g.242186.CDS.1671 or g.242186.CDS.2472 or g.242186.CDS.4039 or g.242186.CDS.1424) or (g.242186.CDS.4146 or g.242186.CDS.2820) | -